blankName (saracardoso/Metabolic_Models): Keratan sulfate biosynthesis
Organism: Homo sapiens
59 reactions and 22 genes.

reaction | equation | compartment | EC | gene rule | PMID
MAR07335 | CMP-N-acetylneuraminate + l2fn2m2masn → CMP + H+ + keratan sulfate I biosynthesis, precursor 1 | Golgi apparatus | 2.4.99.6 | ST3GAL4 or ST3GAL3 | - Closed in the default model.
MAR07336 | keratan sulfate I biosynthesis, precursor 1 + UDP-N-acetylglucosamine → H+ + keratan sulfate I biosynthesis, precursor 2 + UDP | Golgi apparatus | - | B3GNT7 or B3GNT2 or B4GAT1 or QTGAL or B3GNT4 or B3GNT8 or B3GNT3 | - Closed in the default model.
MAR07337 | keratan sulfate I biosynthesis, precursor 2 + UDP-galactose → H+ + keratan sulfate I biosynthesis, precursor 3 + UDP | Golgi apparatus | - | B4GALT1 or B4GALT2 or B4GALT5 or B4GALT3 | - Closed in the default model.
MAR07338 | keratan sulfate I biosynthesis, precursor 3 + UDP-N-acetylglucosamine → H+ + keratan sulfate I biosynthesis, precursor 4 + UDP | Golgi apparatus | - | B3GNT7 or B3GNT2 or B4GAT1 or QTGAL or B3GNT4 or B3GNT8 or B3GNT3 | - Closed in the default model.
MAR07339 | keratan sulfate I biosynthesis, precursor 4 + PAPS → H+ + keratan sulfate I biosynthesis, precursor 5 + PAP | Golgi apparatus | 2.8.2.- | CHST5 or CHST4 or CHST2 or CHST6 | - Closed in the default model.
MAR07340 | keratan sulfate I biosynthesis, precursor 5 + UDP-galactose → H+ + keratan sulfate I biosynthesis, precursor 6 + UDP | Golgi apparatus | - | B4GALT1 or B4GALT2 or B4GALT5 or B4GALT3 | - Closed in the default model.
MAR07341 | keratan sulfate I biosynthesis, precursor 6 + UDP-N-acetylglucosamine → H+ + keratan sulfate I biosynthesis, precursor 7 + UDP | Golgi apparatus | - | B3GNT7 or B3GNT2 or B4GAT1 or QTGAL or B3GNT4 or B3GNT8 or B3GNT3 | - Closed in the default model.
MAR07342 | keratan sulfate I biosynthesis, precursor 7 + PAPS → H+ + keratan sulfate I biosynthesis, precursor 8 + PAP | Golgi apparatus | 2.8.2.- | CHST5 or CHST4 or CHST2 or CHST6 | - Closed in the default model.
MAR07343 | keratan sulfate I biosynthesis, precursor 8 + UDP-galactose → H+ + keratan sulfate I biosynthesis, precursor 9 + UDP | Golgi apparatus | - | B4GALT1 or B4GALT2 or B4GALT5 or B4GALT3 | - Closed in the default model.
MAR07344 | keratan sulfate I biosynthesis, precursor 9 + UDP-N-acetylglucosamine → H+ + keratan sulfate I biosynthesis, precursor 10 + UDP | Golgi apparatus | - | B3GNT7 or B3GNT2 or B4GAT1 or QTGAL or B3GNT4 or B3GNT8 or B3GNT3 | - Closed in the default model.
MAR07345 | keratan sulfate I biosynthesis, precursor 10 + PAPS → H+ + keratan sulfate I biosynthesis, precursor 11 + PAP | Golgi apparatus | 2.8.2.- | CHST5 or CHST4 or CHST2 or CHST6 | - Closed in the default model.
MAR07346 | keratan sulfate I biosynthesis, precursor 11 + UDP-galactose → H+ + keratan sulfate I biosynthesis, precursor 12 + UDP | Golgi apparatus | - | B4GALT1 or B4GALT2 or B4GALT5 or B4GALT3 | - Closed in the default model.
MAR07347 | keratan sulfate I biosynthesis, precursor 12 + UDP-N-acetylglucosamine → H+ + keratan sulfate I biosynthesis, precursor 13 + UDP | Golgi apparatus | - | B3GNT7 or B3GNT2 or B4GAT1 or QTGAL or B3GNT4 or B3GNT8 or B3GNT3 | - Closed in the default model.
MAR07348 | keratan sulfate I biosynthesis, precursor 13 + PAPS → H+ + keratan sulfate I biosynthesis, precursor 14 + PAP | Golgi apparatus | 2.8.2.- | CHST5 or CHST4 or CHST2 or CHST6 | - Closed in the default model.
MAR07349 | keratan sulfate I biosynthesis, precursor 14 + UDP-galactose → H+ + keratan sulfate I biosynthesis, precursor 15 + UDP | Golgi apparatus | - | B4GALT1 or B4GALT2 or B4GALT5 or B4GALT3 | - Closed in the default model.
MAR07350 | keratan sulfate I biosynthesis, precursor 15 + UDP-N-acetylglucosamine → H+ + keratan sulfate I biosynthesis, precursor 16 + UDP | Golgi apparatus | - | B3GNT7 or B3GNT2 or B4GAT1 or QTGAL or B3GNT4 or B3GNT8 or B3GNT3 | - Closed in the default model.
MAR07351 | keratan sulfate I biosynthesis, precursor 16 + PAPS → H+ + keratan sulfate I biosynthesis, precursor 17 + PAP | Golgi apparatus | 2.8.2.- | CHST5 or CHST4 or CHST2 or CHST6 | - Closed in the default model.
MAR07352 | keratan sulfate I biosynthesis, precursor 17 + UDP-galactose → H+ + keratan sulfate I biosynthesis, precursor 18 + UDP | Golgi apparatus | - | B4GALT1 or B4GALT2 or B4GALT5 or B4GALT3 | - Closed in the default model.
MAR07353 | keratan sulfate I biosynthesis, precursor 18 + UDP-N-acetylglucosamine → H+ + keratan sulfate I biosynthesis, precursor 19 + UDP | Golgi apparatus | - | B3GNT7 or B3GNT2 or B4GAT1 or QTGAL or B3GNT4 or B3GNT8 or B3GNT3 | - Closed in the default model.
MAR07354 | keratan sulfate I biosynthesis, precursor 19 + PAPS → H+ + keratan sulfate I biosynthesis, precursor 20 + PAP | Golgi apparatus | 2.8.2.- | CHST5 or CHST4 or CHST2 or CHST6 | - Closed in the default model.
MAR07355 | keratan sulfate I biosynthesis, precursor 20 + UDP-galactose → H+ + keratan sulfate I biosynthesis, precursor 21 + UDP | Golgi apparatus | - | B4GALT1 or B4GALT2 or B4GALT5 or B4GALT3 | - Closed in the default model.
MAR07356 | keratan sulfate I biosynthesis, precursor 21 + UDP-N-acetylglucosamine → H+ + keratan sulfate I biosynthesis, precursor 22 + UDP | Golgi apparatus | - | B3GNT7 or B3GNT2 or B4GAT1 or QTGAL or B3GNT4 or B3GNT8 or B3GNT3 | - Closed in the default model.
MAR07357 | keratan sulfate I biosynthesis, precursor 22 + PAPS → H+ + keratan sulfate I biosynthesis, precursor 23 + PAP | Golgi apparatus | 2.8.2.- | CHST5 or CHST4 or CHST2 or CHST6 | - Closed in the default model.
MAR07358 | keratan sulfate I biosynthesis, precursor 23 + UDP-galactose → H+ + keratan sulfate I biosynthesis, precursor 24 + UDP | Golgi apparatus | - | B4GALT1 or B4GALT2 or B4GALT5 or B4GALT3 | - Closed in the default model.
MAR07359 | keratan sulfate I biosynthesis, precursor 24 + UDP-N-acetylglucosamine → H+ + keratan sulfate I biosynthesis, precursor 25 + UDP | Golgi apparatus | - | B3GNT7 or B3GNT2 or B4GAT1 or QTGAL or B3GNT4 or B3GNT8 or B3GNT3 | - Closed in the default model.
MAR07360 | keratan sulfate I biosynthesis, precursor 25 + PAPS → H+ + keratan sulfate I biosynthesis, precursor 26 + PAP | Golgi apparatus | 2.8.2.- | CHST5 or CHST4 or CHST2 or CHST6 | - Closed in the default model.
MAR07361 | keratan sulfate I biosynthesis, precursor 26 + UDP-galactose → H+ + keratan sulfate I biosynthesis, precursor 27 + UDP | Golgi apparatus | - | B4GALT1 or B4GALT2 or B4GALT5 or B4GALT3 | - Closed in the default model.
MAR07362 | keratan sulfate I biosynthesis, precursor 27 + UDP-N-acetylglucosamine → H+ + keratan sulfate I biosynthesis, precursor 28 + UDP | Golgi apparatus | - | B3GNT7 or B3GNT2 or B4GAT1 or QTGAL or B3GNT4 or B3GNT8 or B3GNT3 | - Closed in the default model.
MAR07363 | keratan sulfate I biosynthesis, precursor 28 + PAPS → H+ + keratan sulfate I biosynthesis, precursor 29 + PAP | Golgi apparatus | 2.8.2.- | CHST5 or CHST4 or CHST2 or CHST6 | - Closed in the default model.
MAR07364 | keratan sulfate I biosynthesis, precursor 29 + UDP-galactose → H+ + keratan sulfate I biosynthesis, precursor 30 + UDP | Golgi apparatus | - | B4GALT1 or B4GALT2 or B4GALT5 or B4GALT3 | - Closed in the default model.
MAR07365 | keratan sulfate I biosynthesis, precursor 30 + UDP-N-acetylglucosamine → H+ + keratan sulfate I biosynthesis, precursor 31 + UDP | Golgi apparatus | - | B3GNT7 or B3GNT2 or B4GAT1 or QTGAL or B3GNT4 or B3GNT8 or B3GNT3 | - Closed in the default model.
MAR07366 | keratan sulfate I biosynthesis, precursor 31 + PAPS → H+ + keratan sulfate I biosynthesis, precursor 32 + PAP | Golgi apparatus | 2.8.2.- | CHST5 or CHST4 or CHST2 or CHST6 | - Closed in the default model.
MAR07367 | keratan sulfate I biosynthesis, precursor 32 + UDP-galactose → H+ + keratan sulfate I biosynthesis, precursor 33 + UDP | Golgi apparatus | - | B4GALT1 or B4GALT2 or B4GALT5 or B4GALT3 | - Closed in the default model.
MAR07368 | keratan sulfate I biosynthesis, precursor 33 + UDP-N-acetylglucosamine → H+ + keratan sulfate I biosynthesis, precursor 34 + UDP | Golgi apparatus | - | B3GNT7 or B3GNT2 or B4GAT1 or QTGAL or B3GNT4 or B3GNT8 or B3GNT3 | - Closed in the default model.
MAR07369 | keratan sulfate I biosynthesis, precursor 34 + PAPS → H+ + keratan sulfate I biosynthesis, precursor 35 + PAP | Golgi apparatus | 2.8.2.- | CHST5 or CHST4 or CHST2 or CHST6 | - Closed in the default model.
MAR07370 | keratan sulfate I biosynthesis, precursor 35 + UDP-galactose → H+ + keratan sulfate I biosynthesis, precursor 36 + UDP | Golgi apparatus | - | B4GALT1 or B4GALT2 or B4GALT5 or B4GALT3 | - Closed in the default model.
MAR07371 | keratan sulfate I biosynthesis, precursor 36 + PAPS → H+ + keratan sulfate I + PAP | Golgi apparatus | 2.8.2.17, 2.8.2.21 | CHST3 or CHST7 or CHST1 | - Closed in the default model.
MAR07442 | CMP-N-acetylneuraminate + core 2 → CMP + H+ + keratan sulfate II biosynthesis, precursor 1 | Golgi apparatus | 2.4.99.4 | ST3GAL1 or ST3GAL4 or ST3GAL2 | - Closed in the default model.
MAR07443 | keratan sulfate II biosynthesis, precursor 1 + UDP-galactose → H+ + keratan sulfate II biosynthesis, precursor 2 + UDP | Golgi apparatus | - | B4GALT1 or B4GALT2 or B4GALT5 or B4GALT3 | - Closed in the default model.
MAR07444 | keratan sulfate II biosynthesis, precursor 2 + UDP-N-acetylglucosamine → H+ + keratan sulfate II biosynthesis, precursor 3 + UDP | Golgi apparatus | - | B3GNT7 or B3GNT2 or B4GAT1 or QTGAL or B3GNT4 or B3GNT8 or B3GNT3 | - Closed in the default model.
MAR07445 | keratan sulfate II biosynthesis, precursor 3 + UDP-galactose → H+ + keratan sulfate II biosynthesis, precursor 4 + UDP | Golgi apparatus | - | B4GALT1 or B4GALT2 or B4GALT5 or B4GALT3 | - Closed in the default model.
MAR07446 | keratan sulfate II biosynthesis, precursor 4 + UDP-N-acetylglucosamine → H+ + keratan sulfate II biosynthesis, precursor 5 + UDP | Golgi apparatus | - | B3GNT7 or B3GNT2 or B4GAT1 or QTGAL or B3GNT4 or B3GNT8 or B3GNT3 | - Closed in the default model.
MAR07447 | keratan sulfate II biosynthesis, precursor 5 + PAPS → H+ + keratan sulfate II biosynthesis, precursor 6 + PAP | Golgi apparatus | 2.8.2.- | CHST5 or CHST4 or CHST2 or CHST6 | - Closed in the default model.
MAR07448 | keratan sulfate II biosynthesis, precursor 6 + UDP-galactose → H+ + keratan sulfate II biosynthesis, precursor 7 + UDP | Golgi apparatus | - | B4GALT1 or B4GALT2 or B4GALT5 or B4GALT3 | - Closed in the default model.
MAR07449 | keratan sulfate II biosynthesis, precursor 7 + UDP-N-acetylglucosamine → H+ + keratan sulfate II biosynthesis, precursor 8 + UDP | Golgi apparatus | - | B3GNT7 or B3GNT2 or B4GAT1 or QTGAL or B3GNT4 or B3GNT8 or B3GNT3 | - Closed in the default model.
MAR07450 | keratan sulfate II biosynthesis, precursor 8 + PAPS → H+ + keratan sulfate II biosynthesis, precursor 9 + PAP | Golgi apparatus | 2.8.2.- | CHST5 or CHST4 or CHST2 or CHST6 | - Closed in the default model.
MAR07451 | keratan sulfate II biosynthesis, precursor 9 + UDP-galactose → H+ + keratan sulfate II biosynthesis, precursor 10 + UDP | Golgi apparatus | - | B4GALT1 or B4GALT2 or B4GALT5 or B4GALT3 | - Closed in the default model.
MAR07452 | keratan sulfate II biosynthesis, precursor 10 + PAPS → H+ + keratan sulfate II (core 2-linked) + PAP | Golgi apparatus | 2.8.2.17, 2.8.2.21 | CHST3 or CHST7 or CHST1 | - Closed in the default model.
MAR07471 | core 4 + 2 UDP-galactose → 2 H+ + keratan sulfate II (core 4-linked), biosynthesis, precursor 1 + 2 UDP | Golgi apparatus | - | B4GALT1 or B4GALT2 or B4GALT5 or B4GALT3 | - Closed in the default model.
MAR07472 | CMP-N-acetylneuraminate + keratan sulfate II (core 4-linked), biosynthesis, precursor 1 → CMP + H+ + keratan sulfate II (core 4-linked), biosynthesis, precursor 2 | Golgi apparatus | 2.4.99.4 | ST3GAL1 or ST3GAL4 or ST3GAL2 | - Closed in the default model.
MAR07473 | keratan sulfate II (core 4-linked), biosynthesis, precursor 2 + UDP-N-acetylglucosamine → H+ + keratan sulfate II (core 4-linked), biosynthesis, precursor 3 + UDP | Golgi apparatus | - | B3GNT7 or B3GNT2 or B4GAT1 or QTGAL or B3GNT4 or B3GNT8 or B3GNT3 | - Closed in the default model.
MAR07474 | keratan sulfate II (core 4-linked), biosynthesis, precursor 3 + UDP-galactose → H+ + keratan sulfate II (core 4-linked), biosynthesis, precursor 4 + UDP | Golgi apparatus | - | B4GALT1 or B4GALT2 or B4GALT5 or B4GALT3 | - Closed in the default model.
MAR07475 | keratan sulfate II (core 4-linked), biosynthesis, precursor 4 + UDP-N-acetylglucosamine → H+ + keratan sulfate II (core 4-linked), biosynthesis, precursor 5 + UDP | Golgi apparatus | - | B3GNT7 or B3GNT2 or B4GAT1 or QTGAL or B3GNT4 or B3GNT8 or B3GNT3 | - Closed in the default model.
MAR07476 | keratan sulfate II (core 4-linked), biosynthesis, precursor 5 + PAPS → H+ + keratan sulfate II (core 4-linked), biosynthesis, precursor 6 + PAP | Golgi apparatus | 2.8.2.- | CHST5 or CHST4 or CHST2 or CHST6 | - Closed in the default model.
MAR07477 | keratan sulfate II (core 4-linked), biosynthesis, precursor 6 + UDP-galactose → H+ + keratan sulfate II (core 4-linked), biosynthesis, precursor 7 + UDP | Golgi apparatus | - | B4GALT1 or B4GALT2 or B4GALT5 or B4GALT3 | - Closed in the default model.
MAR07478 | keratan sulfate II (core 4-linked), biosynthesis, precursor 7 + UDP-N-acetylglucosamine → H+ + keratan sulfate II (core 4-linked), biosynthesis, precursor 8 + UDP | Golgi apparatus | - | B3GNT7 or B3GNT2 or B4GAT1 or QTGAL or B3GNT4 or B3GNT8 or B3GNT3 | - Closed in the default model.
MAR07479 | keratan sulfate II (core 4-linked), biosynthesis, precursor 8 + PAPS → H+ + keratan sulfate II (core 4-linked), biosynthesis, precursor 9 + PAP | Golgi apparatus | 2.8.2.- | CHST5 or CHST4 or CHST2 or CHST6 | - Closed in the default model.
MAR07480 | keratan sulfate II (core 4-linked), biosynthesis, precursor 9 + UDP-galactose → H+ + keratan sulfate II (core 4-linked), biosynthesis, precursor 10 + UDP | Golgi apparatus | - | B4GALT1 or B4GALT2 or B4GALT5 or B4GALT3 | - Closed in the default model.
MAR07481 | keratan sulfate II (core 4-linked), biosynthesis, precursor 10 + PAPS → H+ + keratan sulfate II (core 4-linked) + PAP | Golgi apparatus | 2.8.2.17, 2.8.2.21 | CHST3 or CHST7 or CHST1 | - Closed in the default model.

Genes: ST3GAL4, ST3GAL3, B3GNT7, B3GNT2, B4GAT1, QTGAL, B3GNT4, B3GNT8, B3GNT3, B4GALT1, B4GALT2, B4GALT5, B4GALT3, CHST5, CHST4, CHST2, CHST6, CHST3, CHST7, CHST1, ST3GAL1, ST3GAL2